One subsystem of iPAE1146_Transport (jmueller95/SystemsBiology2019), a genome-scale metabolic model of Pseudomonas aeruginosa PAO1: 238 reactions and 297 genes (part 2 of 2).

- Phosphate [cytoplasm] + Glycerol-3-phosphate [extracellular] ⇌ Glycerol-3-phosphate [cytoplasm] + Phosphate [extracellular]. Glycerol-3-phosphate : phosphate antiporter, encoded by glpT [PA5235].
- H2O [cytoplasm] + ATP [cytoplasm] + D-Glucose [extracellular] → H+ [cytoplasm] + Phosphate [cytoplasm] + ADP [cytoplasm] + D-Glucose [cytoplasm]. D-glucose transport via ABC system (EC 7.5.2.-), encoded by PA3190 and PA3189 and PA3188 and PA3187.
- H2O [cytoplasm] + ATP [cytoplasm] + ethanesulfonate [extracellular] → H+ [cytoplasm] + Phosphate [cytoplasm] + ADP [cytoplasm] + ethanesulfonate [cytoplasm]. ethanesulfonate transport via ABC system, encoded by (PA3445 and ((PA3442 and PA3443) or (PA3447 and PA3448))) or (PA2296 and PA2295 and PA2294).
- H2O [cytoplasm] + ATP [cytoplasm] + hexanesulfonate [extracellular] → H+ [cytoplasm] + Phosphate [cytoplasm] + ADP [cytoplasm] + hexanesulfonate [cytoplasm]. hexanesulfonate transport via ABC system, encoded by (PA3445 and ((PA3442 and PA3443) or (PA3447 and PA3448))) or (PA2296 and PA2295 and PA2294).
- H2O [cytoplasm] + ATP [cytoplasm] + methanesulfonate [extracellular] → H+ [cytoplasm] + Phosphate [cytoplasm] + ADP [cytoplasm] + methanesulfonate [cytoplasm]. methanesulfonate transport via ABC system, encoded by (PA3445 and ((PA3442 and PA3443) or (PA3447 and PA3448))) or (PA2296 and PA2295 and PA2294).
- H2O [cytoplasm] + ATP [cytoplasm] + MOPS [extracellular] → H+ [cytoplasm] + Phosphate [cytoplasm] + ADP [cytoplasm] + MOPS [cytoplasm]. MOPS transport via ABC system, encoded by (PA3445 and ((PA3442 and PA3443) or (PA3447 and PA3448))) or (PA2296 and PA2295 and PA2294).
- H2O [cytoplasm] + ATP [cytoplasm] + Sulfoacetate [extracellular] → H+ [cytoplasm] + Phosphate [cytoplasm] + ADP [cytoplasm] + Sulfoacetate [cytoplasm]. sulfoacetate transport via ABC system, encoded by (PA3445 and ((PA3442 and PA3443) or (PA3447 and PA3448))) or (PA2296 and PA2295 and PA2294).
- Phosphoenolpyruvate [cytoplasm] + D-Fructose [extracellular] → Pyruvate [cytoplasm] + D-fructose-6-phosphate [cytoplasm]. D-Fructose transport via PEP:Pyr PTS, encoded by fruA [PA3560] and fruK [PA3561] and fruI [PA3562].
- Phosphoenolpyruvate [cytoplasm] + D-Fructose [extracellular] ⇌ Pyruvate [cytoplasm] + D-fructose-1-phosphate [cytoplasm]. D-fructose transport via PEP:Pyr PTS, encoded by fruA [PA3560] and fruI [PA3562].
- Phosphoenolpyruvate [cytoplasm] + N-Acetyl-D-glucosamine [extracellular] ⇌ Pyruvate [cytoplasm] + N-Acetyl-D-glucosamine 6-phosphate [cytoplasm]. N-Acetyl-D-glucosamine transport via PEP:Pyr PTS (EC 2.7.1.69), encoded by (PA3761) and (PA3760).
- Phosphoenolpyruvate [cytoplasm] + TRHL [extracellular] ⇌ Pyruvate [cytoplasm] + Trehalose 6-phosphate [cytoplasm]. trehalose transport via PEP:Pyr PTS, encoded by PA3760.
- H+ [extracellular] + Pyruvate [extracellular] ⇌ H+ [cytoplasm] + Pyruvate [cytoplasm]. pyruvate reversible transport via proton symport, no gene assigned.
- H+ [cytoplasm] + Na+ [extracellular] ⇌ H+ [extracellular] + Na+ [cytoplasm]. sodium transport in/out via proton antiport (one H+), encoded by (nhaP [PA3887]) or (PA5021) or (PA3660) or (PA2135).
- H+ [extracellular] + Glycine [extracellular] ⇌ H+ [cytoplasm] + Glycine [cytoplasm]. glycine transport in/out via proton symport (EC 2.A.3.1.-), encoded by (PA3933) or (PA5291) or (betT1 [PA5375]).
- Na+ [extracellular] + Glycine [extracellular] ⇌ Na+ [cytoplasm] + Glycine [cytoplasm]. probable AGCS sodium/alanine/glycine symporter, encoded by PA2252.
- H2O [cytoplasm] + ATP [cytoplasm] + Taurine [extracellular] → H+ [cytoplasm] + Phosphate [cytoplasm] + ADP [cytoplasm] + Taurine [cytoplasm]. taurine transport via ABC system (EC 3.6.3.36, 3.A.1.17.-), encoded by PA3938 and PA3937 and PA3936.
- H+ [extracellular] + 4-Hydroxyphenylacetate [extracellular] ⇌ H+ [cytoplasm] + 4-Hydroxyphenylacetate [cytoplasm]. 4-Hydroxyphenylacetate permease, encoded by (PA4126) or (PA2214).
- 2 H+ [extracellular] + Tartrate [extracellular] ⇌ 2 H+ [cytoplasm] + Tartrate [cytoplasm]. Tartrate permease, encoded by (PA4126) or (PA2214).
- H2O [cytoplasm] + ATP [cytoplasm] + Fe-enterochlin [extracellular] → H+ [cytoplasm] + Phosphate [cytoplasm] + ADP [cytoplasm] + Fe-enterochlin [cytoplasm]. Ferroxamine transport via ABC system, encoded by fepB [PA4159] and fepC [PA4158] and fepD [PA4160] and fepG [PA4161] and PA4156.
- H2O [cytoplasm] + ATP [cytoplasm] + ala-L-asp-L [extracellular] → H+ [cytoplasm] + Phosphate [cytoplasm] + ADP [cytoplasm] + ala-L-asp-L [cytoplasm]. Dipeptide transport via ABC system (ala-asp) (EC 3.6.3.23, 3.A.1.5.-), encoded by PA4503 and PA4504 and PA4505 and PA4506.
- H2O [cytoplasm] + ATP [cytoplasm] + Ala-Gln [extracellular] → H+ [cytoplasm] + Phosphate [cytoplasm] + ADP [cytoplasm] + Ala-Gln [cytoplasm]. Dipeptide transport via ABC system (ala-gln) (EC 3.6.3.23, 3.A.1.5.-), encoded by PA4503 and PA4504 and PA4505 and PA4506.
- H2O [cytoplasm] + ATP [cytoplasm] + ala-L-glu-L [extracellular] → H+ [cytoplasm] + Phosphate [cytoplasm] + ADP [cytoplasm] + ala-L-glu-L [cytoplasm]. Dipeptide transport via ABC system (ala-glu) (EC 3.A.1.5.-), encoded by PA4503 and PA4504 and PA4505 and PA4506.
- H2O [cytoplasm] + ATP [cytoplasm] + L-alanylglycine [extracellular] → H+ [cytoplasm] + Phosphate [cytoplasm] + ADP [cytoplasm] + L-alanylglycine [cytoplasm]. Dipeptide transport via ABC system (ala-gly) (EC 3.6.3.23, 3.A.1.5.-), encoded by PA4503 and PA4504 and PA4505 and PA4506.
- H2O [cytoplasm] + ATP [cytoplasm] + Ala-His [extracellular] → H+ [cytoplasm] + Phosphate [cytoplasm] + ADP [cytoplasm] + Ala-His [cytoplasm]. Dipeptide transport via ABC system (ala-his) (EC 3.6.3.23, 3.A.1.5.-), encoded by PA4503 and PA4504 and PA4505 and PA4506.
- H2O [cytoplasm] + ATP [cytoplasm] + Ala-Leu [extracellular] → H+ [cytoplasm] + Phosphate [cytoplasm] + ADP [cytoplasm] + Ala-Leu [cytoplasm]. Dipeptide transport via ABC system (ala-leu) (EC 3.6.3.23, 3.A.1.5.-), encoded by PA4503 and PA4504 and PA4505 and PA4506.
- H2O [cytoplasm] + ATP [cytoplasm] + ala-L-Thr-L [extracellular] → H+ [cytoplasm] + Phosphate [cytoplasm] + ADP [cytoplasm] + ala-L-Thr-L [cytoplasm]. Dipeptide transport via ABC system (ala-thr) (EC 3.A.1.5.-), encoded by PA4503 and PA4504 and PA4505 and PA4506.
- H2O [cytoplasm] + ATP [cytoplasm] + Cys-Gly [extracellular] → H+ [cytoplasm] + Phosphate [cytoplasm] + ADP [cytoplasm] + Cys-Gly [cytoplasm]. Dipeptide transport via ABC system (cgly) (EC 3.6.3.23, 3.A.1.5.-), encoded by PA4503 and PA4504 and PA4505 and PA4506.
- H2O [cytoplasm] + ATP [cytoplasm] + gly-asn-L [extracellular] → H+ [cytoplasm] + Phosphate [cytoplasm] + ADP [cytoplasm] + gly-asn-L [cytoplasm]. Dipeptide transport via ABC system (gly-asn) (EC 3.A.1.5.-), encoded by PA4503 and PA4504 and PA4505 and PA4506.
- H2O [cytoplasm] + ATP [cytoplasm] + gly-asp-L [extracellular] → H+ [cytoplasm] + Phosphate [cytoplasm] + ADP [cytoplasm] + gly-asp-L [cytoplasm]. Dipeptide transport via ABC system (gly-asp) (EC 3.6.3.23), encoded by PA4503 and PA4504 and PA4505 and PA4506.
- H2O [cytoplasm] + ATP [cytoplasm] + Gly-Gln [extracellular] → H+ [cytoplasm] + Phosphate [cytoplasm] + ADP [cytoplasm] + Gly-Gln [cytoplasm]. Dipeptide transport via ABC system (gly-gln) (EC 3.6.3.23, 3.A.1.5.-), encoded by PA4503 and PA4504 and PA4505 and PA4506.
- H2O [cytoplasm] + ATP [cytoplasm] + gly-glu-L [extracellular] → H+ [cytoplasm] + Phosphate [cytoplasm] + ADP [cytoplasm] + gly-glu-L [cytoplasm]. Dipeptide transport via ABC system (gly-glu), encoded by PA4503 and PA4504 and PA4505 and PA4506.
- H2O [cytoplasm] + ATP [cytoplasm] + Gly-Met [extracellular] → H+ [cytoplasm] + Phosphate [cytoplasm] + ADP [cytoplasm] + Gly-Met [cytoplasm]. Dipeptide transport via ABC system (gly-met) (EC 3.6.3.23, 3.A.1.5.-), encoded by PA4503 and PA4504 and PA4505 and PA4506.
- H2O [cytoplasm] + ATP [cytoplasm] + gly-pro-L [extracellular] → H+ [cytoplasm] + Phosphate [cytoplasm] + ADP [cytoplasm] + gly-pro-L [cytoplasm]. Dipeptide transport via ABC system (gly-pro-L) (EC 3.A.1.5.-), encoded by PA4503 and PA4504 and PA4505 and PA4506.
- H2O [cytoplasm] + ATP [cytoplasm] + met-L-ala-L [extracellular] → H+ [cytoplasm] + Phosphate [cytoplasm] + ADP [cytoplasm] + met-L-ala-L [cytoplasm]. Dipeptide transport via ABC system (met-ala) (EC 3.A.1.5.-), encoded by PA4503 and PA4504 and PA4505 and PA4506.
- H2O [cytoplasm] + ATP [cytoplasm] + Gly-Cys [extracellular] → Phosphate [cytoplasm] + ADP [cytoplasm] + Gly-Cys [cytoplasm]. Gly-Cys ABC transporters (EC 3.A.1.5.-), encoded by PA4503 and PA4504 and PA4505 and PA4506.
- H2O [cytoplasm] + ATP [cytoplasm] + Gly-Leu [extracellular] → Phosphate [cytoplasm] + ADP [cytoplasm] + Gly-Leu [cytoplasm]. Gly-Leu ABC transporters (EC 3.A.1.5.-), encoded by PA4503 and PA4504 and PA4505 and PA4506.
- H2O [cytoplasm] + ATP [cytoplasm] + Gly-Phe [extracellular] → Phosphate [cytoplasm] + ADP [cytoplasm] + Gly-Phe [cytoplasm]. Gly-Phe ABC transporters (EC 3.A.1.5.-), encoded by PA4503 and PA4504 and PA4505 and PA4506.
- H2O [cytoplasm] + ATP [cytoplasm] + Gly-Tyr [extracellular] → Phosphate [cytoplasm] + ADP [cytoplasm] + Gly-Tyr [cytoplasm]. Gly-Try ABC transporters (EC 3.A.1.5.-), encoded by PA4503 and PA4504 and PA4505 and PA4506.
- H2O [cytoplasm] + ATP [cytoplasm] + trans-4-Hydroxy-L-proline [extracellular] ⇌ H+ [cytoplasm] + Phosphate [cytoplasm] + ADP [cytoplasm] + trans-4-Hydroxy-L-proline [cytoplasm]. trans-4-Hydroxy-L-proline-ABC transport, encoded by PA5094 and PA5095 and PA5096.
- H2O [cytoplasm] + ATP [cytoplasm] + fe3 [extracellular] ⇌ H+ [cytoplasm] + Phosphate [cytoplasm] + ADP [cytoplasm] + fe3 [cytoplasm]. Fe3+-ABC transport (EC 3.6.3.30), encoded by PA5216 and PA5217 and PA5218.
- NH3 [extracellular] ⇌ NH3 [cytoplasm]. ammonium transport via diffusion, encoded by amtB [PA5287] or PA3039.
- H2O [cytoplasm] + ATP [cytoplasm] + Phosphate [extracellular] ⇌ H+ [cytoplasm] + 2 Phosphate [cytoplasm] + ADP [cytoplasm]. phosphate transport via ABC system (EC 3.6.3.27, 3.A.1.7.-, 7.3.2.1), encoded by pstA [PA5367] and pstB [PA5366] and pstC [PA5368] and pstS [PA5369].
- Peptidoglycan polymer (n subunits) + Prenol-45n teichoic acid-alanine substituted ⇌ Undecaprenylphosphate + glycerol teichoic acid (n=45), linked, D-ala substituted in the cytoplasm. Teichoic acid (D-alanine substituted) export (EC 3.6.3.40), encoded by wzt [PA5450] and wzm [PA5451].
- Peptidoglycan polymer (n subunits) + Prenol-45n teichoic acid-glucose substituted ⇌ Undecaprenylphosphate + glycerol teichoic acid (n=45), linked, glucose substituted in the cytoplasm. Teichoic acid (glucose substituted) export (EC 3.6.3.40), encoded by wzt [PA5450] and wzm [PA5451].
- Peptidoglycan polymer (n subunits) + Prenol-45n teichoic acid ⇌ Undecaprenylphosphate + glycerol teichoic acid (n=45), linked, unsubstituted in the cytoplasm. Teichoic acid (unsubstituted) export (EC 3.6.3.40), encoded by wzt [PA5450] and wzm [PA5451].
- H2O [cytoplasm] + ATP [cytoplasm] + D-Methionine [extracellular] → H+ [cytoplasm] + Phosphate [cytoplasm] + ADP [cytoplasm] + D-Methionine [cytoplasm]. D-methionine transport via ABC system (EC 7.4.2.j), encoded by (PA5505 and PA5504 and PA5503) or (PA2349 and PA2350 and PA2351).
- H2O [cytoplasm] + ATP [cytoplasm] + L-Methionine [extracellular] → H+ [cytoplasm] + Phosphate [cytoplasm] + ADP [cytoplasm] + L-Methionine [cytoplasm]. L-methionine transport via ABC system (EC 3.6.3.22), encoded by (PA5505 and PA5504 and PA5503) or (PA2349 and PA2350 and PA2351).
- H+ [extracellular] + 2-oxohexanedioic acid [extracellular] ⇌ H+ [cytoplasm] + 2-oxohexanedioic acid [cytoplasm]. 2-oxohexanedioic acid transport in via proton symport, encoded by pcaT [PA0229].
- H+ [extracellular] + D-Galacturonate [extracellular] → H+ [cytoplasm] + D-Galacturonate [cytoplasm]. galacturonate transport in via proton symport (EC 2.A.1.14.-), encoded by PA0241.
- H+ [extracellular] + Glucuronate [extracellular] → H+ [cytoplasm] + Glucuronate [cytoplasm]. glucuronate transport in via proton symport (EC 2.A.1.14.-), encoded by PA0241.
- H+ [extracellular] + Cyanate [extracellular] ⇌ H+ [cytoplasm] + Cyanate [cytoplasm]. Cyanate transport via proton symport, encoded by PA0273.
- H+ [extracellular] + L-Asparagine [extracellular] ⇌ H+ [cytoplasm] + L-Asparagine [cytoplasm]. L-asparagine permease, encoded by PA0322.
- H+ [cytoplasm] + PPi [cytoplasm] → H+ [extracellular] + PPi [extracellular]. phosphate ABC transporter permease protein, encoded by PA0450.
- cis-Aconitate [extracellular] ⇌ cis-Aconitate [cytoplasm]. cis-Aconitate porin opdH, encoded by opdH [PA0755].
- H+ [extracellular] + cis,cis-Muconate [extracellular] ⇌ H+ [cytoplasm] + cis,cis-Muconate [cytoplasm]. muconate transport in via proton symport, encoded by mucK [PA1019].
- 2 H+ [extracellular] + Urea [extracellular] ⇌ 2 H+ [cytoplasm] + Urea [cytoplasm]. urea reversible transport via proton symport (2 H+), encoded by PA1497.
- H+ [extracellular] + Putrescine [extracellular] → H+ [cytoplasm] + Putrescine [cytoplasm]. Putrescine transport in via proton symport, encoded by PA1819.
- H+ [extracellular] + Spermidine [extracellular] → H+ [cytoplasm] + Spermidine [cytoplasm]. spermidine transport in via proton symport, encoded by PA1819.
- H+ [extracellular] + Acetoacetate [extracellular] ⇌ H+ [cytoplasm] + Acetoacetate [cytoplasm]. acetoacetate transport via proton symport, encoded by PA2002.
- H+ [extracellular] + Butyrate [extracellular] → H+ [cytoplasm] + Butyrate [cytoplasm]. butanoate transport in via proton symport, encoded by PA2002.
- (R)-3-Hydroxybutanoate [extracellular] ⇌ (R)-3-Hydroxybutanoate [cytoplasm]. transport of (r)-3-hydroxybutanoate [extraorganism-cytosol](passive), encoded by PA2004.
- H+ [extracellular] + D-Galactonate [extracellular] ⇌ H+ [cytoplasm] + D-Galactonate [cytoplasm]. D-galactonate transport via proton symport, reversible, encoded by PA2210.
- H+ [extracellular] + D-Mucic acid [extracellular] → H+ [cytoplasm] + D-Mucic acid [cytoplasm]. galactarate transport in via proton symport (EC 2.A.3.1.-), encoded by PA2210.
- H+ [extracellular] + D-Glucarate [extracellular] → H+ [cytoplasm] + D-Glucarate [cytoplasm]. glucarate transport in via proton symport (EC 2.A.3.1.-), encoded by PA2210.
- 2-Dehydro-D-gluconate [extracellular] → 2-Dehydro-D-gluconate [cytoplasm]. 2-dehydro-D-gluconate transport (irreversible), encoded by PA2262.
- H+ [extracellular] + GLCN [extracellular] ⇌ H+ [cytoplasm] + GLCN [cytoplasm]. D-gluconate transport via proton symport, encoded by PA2322.
- L-Tyrosine [extracellular] ⇌ L-Tyrosine [cytoplasm]. Tyrosine porin opdT, encoded by opdT [PA2505].
- H+ [extracellular] + L-Tyrosine [extracellular] ⇌ H+ [cytoplasm] + L-Tyrosine [cytoplasm]. L-tyrosine transport in/out via proton symport (EC 2.A.3.1.-), encoded by PA3766 or mtr [PA5434] or PA1916.
- H+ [extracellular] + Formate [extracellular] ⇌ H+ [cytoplasm] + Formate [cytoplasm]. Formate transporter, encoded by PA2777.
- H2O [cytoplasm] + ATP [cytoplasm] + Aerobactin [extracellular] → H+ [cytoplasm] + Phosphate [cytoplasm] + ADP [cytoplasm] + Aerobactin [cytoplasm]. Aerobactin transport via ABC system, encoded by PA2912.
- H2O [cytoplasm] + ATP [cytoplasm] + Ferrichrome [extracellular] → H+ [cytoplasm] + Phosphate [cytoplasm] + ADP [cytoplasm] + Ferrichrome [cytoplasm]. ferrichrome transport via ABC system, encoded by PA2912.
- H+ [extracellular] + L-Phenylalanine [extracellular] ⇌ H+ [cytoplasm] + L-Phenylalanine [cytoplasm]. L-phenylalanine transport in/out via proton symport (EC 2.A.3.1.-), encoded by aroP1 [PA3000] or aroP2 [PA0866] or PA3597.
- H+ [extracellular] + D-Glutamate [extracellular] ⇌ H+ [cytoplasm] + D-Glutamate [cytoplasm]. D-glutamate transport in via proton symport, encoded by gltS [PA3176].
- H+ [extracellular] + K+ [extracellular] ⇌ H+ [cytoplasm] + K+ [cytoplasm]. potassium transport in/out via proton symport (EC 2.A.37.-.-), encoded by trkH [PA3210].
- Na+ [extracellular] + Propionate [extracellular] ⇌ Propionate [cytoplasm] + Na+ [cytoplasm]. Sodium-propionate symporter, encoded by PA3234 or putP [PA0783].
- Acetylated Alginate [cytoplasm] ⇌ Acetylated Alginate [extracellular]. Alginate production outer membrane protein, encoded by algE [PA3544].
- Glycerol [cytoplasm] ⇌ Glycerol [extracellular]. glycerol transport in/out via diffusion reversible, encoded by glpF [PA3581].
- H2O [cytoplasm] + ATP [cytoplasm] + Cd2+ [cytoplasm] → H+ [cytoplasm] + Phosphate [cytoplasm] + ADP [cytoplasm] + Cd2+ [extracellular]. cadmium transport out via ABC system (EC 3.6.3.3, 3.6.3.46, 3.A.3.-.-), encoded by PA3690.
- H2O [cytoplasm] + ATP [cytoplasm] + L-Asparagine [extracellular] → H+ [cytoplasm] + Phosphate [cytoplasm] + ADP [cytoplasm] + L-Asparagine [cytoplasm]. L-asparagine transport via ABC system (EC 3.6.3.21), encoded by PA3858.
- H2O [cytoplasm] + ATP [cytoplasm] + fe3 [extracellular] + 2 Citrate [extracellular] → H+ [cytoplasm] + Phosphate [cytoplasm] + ADP [cytoplasm] + 2 Citrate [cytoplasm] + fe3 [cytoplasm]. iron (III) dicitrate transport via ABC system, encoded by fecA [PA3901].
- H+ [extracellular] + Citrate [extracellular] + Mg [extracellular] ⇌ H+ [cytoplasm] + Citrate [cytoplasm] + Mg [cytoplasm]. citrate transport in via Mg complex, encoded by PA5468.
- H+ [extracellular] + Citrate [extracellular] ⇌ H+ [cytoplasm] + Citrate [cytoplasm]. citrate transport in/out via proton symport (EC 2.A.1.6.-), encoded by citA [PA5476].
- Mg [cytoplasm] ⇌ Mg [extracellular]. magnesium transport into cell (EC 1.A.35.-.-), encoded by mgtA [PA4825] or PA1429 or mgtE [PA0913].
- H2O [cytoplasm] + ATP [cytoplasm] + Mg [extracellular] → H+ [cytoplasm] + Phosphate [cytoplasm] + ADP [cytoplasm] + Mg [cytoplasm]. magnesium transport via ABC system irreversible (EC 3.6.3.2, 7.2.2.m), encoded by mgtA [PA4825].
- H+ [extracellular] + Aminoethanol [extracellular] → H+ [cytoplasm] + Aminoethanol [cytoplasm]. ethanolamine transport in/out via proton symport (EC 2.A.3.5.-), encoded by PA4023.
- H2O [cytoplasm] + ATP [cytoplasm] + Vitamin B12r [extracellular] → H+ [cytoplasm] + Phosphate [cytoplasm] + ADP [cytoplasm] + Vitamin B12r [cytoplasm]. Cobalamin uptake in via ABC transport (EC 3.6.3.33), encoded by PA4045.
- H2O [cytoplasm] + ATP [cytoplasm] + L-Inositol [extracellular] ⇌ H+ [cytoplasm] + Phosphate [cytoplasm] + ADP [cytoplasm] + L-Inositol [cytoplasm]. D-L-Inositol-ABC transport, encoded by PA4187.
- H+ [extracellular] + chromate [cytoplasm] ⇌ H+ [cytoplasm] + chromate [extracellular]. chromate transport out via proton antiport (EC 2.A.51.-.-), encoded by PA4289.
- H+ [extracellular] + Mn2+ [extracellular] → H+ [cytoplasm] + Mn2+ [cytoplasm]. manganese transport in via proton symport (EC 2.A.55.-.-), encoded by PA4334 or PA0809.
- 5-Oxoproline [extracellular] ⇌ 5-Oxoproline [cytoplasm]. Pyroglutamate porin, encoded by opdP [PA4501].
- H+ [extracellular] + D-Lactate [extracellular] ⇌ H+ [cytoplasm] + D-Lactate [cytoplasm]. D-Lactate permease, encoded by lldP [PA4770].
- H+ [extracellular] + Glycolate [extracellular] ⇌ H+ [cytoplasm] + Glycolate [cytoplasm]. Glycolate permease, encoded by lldP [PA4770].
- H+ [extracellular] + L-Lactate [extracellular] ⇌ H+ [cytoplasm] + L-Lactate [cytoplasm]. L-lactate transport in via proton symport, encoded by lldP [PA4770].
- H2O [cytoplasm] + ATP [cytoplasm] + Urea [extracellular] → H+ [cytoplasm] + Phosphate [cytoplasm] + ADP [cytoplasm] + Urea [cytoplasm]. Urea transport via ABC system, encoded by PA4859 and PA4860 and PA4861 and PA4862.
- H+ [extracellular] + D-Alanine [extracellular] → H+ [cytoplasm] + D-Alanine [cytoplasm]. D-alanine transport in via proton symport (EC 2.A.3.1.-), encoded by PA5097 or PA0789.
- H+ [extracellular] + Urocanate [extracellular] ⇌ H+ [cytoplasm] + Urocanate [cytoplasm]. Urocanate transporter, encoded by PA5099.
- H+ [extracellular] + L-Proline [extracellular] → H+ [cytoplasm] + L-Proline [cytoplasm]. L-proline transport in via proton symport, encoded by PA5370.
- 2 H+ [extracellular] + L-Aspartate [extracellular] → 2 H+ [cytoplasm] + L-Aspartate [cytoplasm]. Aspartate transport via proton symport (2 H), encoded by gltP [PA5479].
- H2O [cytoplasm] + ATP [cytoplasm] + N-Formyl-L-methionine [extracellular] → H+ [cytoplasm] + Phosphate [cytoplasm] + ADP [cytoplasm] + N-Formyl-L-methionine [cytoplasm]. N-formyl-L-methionine transport via ABC system, encoded by PA5504.
- H+ [extracellular] + 2-Oxoglutarate [extracellular] ⇌ H+ [cytoplasm] + 2-Oxoglutarate [cytoplasm]. 2-oxoglutarate transport in/out via proton symport (EC 2.A.1.6.-), encoded by PA5530.
- CO2 [extracellular] ⇌ CO2 [cytoplasm]. CO2 transport out via diffusion, spontaneous (no gene).
- H2O [extracellular] ⇌ H2O [cytoplasm]. H2O transport via diffusion, spontaneous (no gene).
- N2 [extracellular] ⇌ N2 [cytoplasm]. nitrogen transport diffusion, spontaneous (no gene).
- O2 [extracellular] ⇌ O2 [cytoplasm]. O2 transport in via diffusion, spontaneous (no gene).
- 5-Methylthioadenosine [cytoplasm] ⇌ 5-Methylthioadenosine [extracellular]. 5mta transport irreversible, extracellular, no gene assigned.
- H+ [extracellular] + Acetate [extracellular] ⇌ H+ [cytoplasm] + Acetate [cytoplasm]. acetate transport in/out via proton symport (EC 2.A.1.13.-), encoded by PA3234.
- H+ [extracellular] + beta-Alanine [extracellular] ⇌ H+ [cytoplasm] + beta-Alanine [cytoplasm]. beta-Alanine transport in via proton symport, no gene assigned.
- H+ [extracellular] + BDOH [extracellular] ⇌ H+ [cytoplasm] + BDOH [cytoplasm]. Butanediol transport in/out via proton symport, no gene assigned.
- 5'-Deoxyadenosine [cytoplasm] ⇌ 5'-Deoxyadenosine [extracellular]. deoxyadenosine transport, no gene assigned.
- Ethanol [extracellular] ⇌ Ethanol [cytoplasm]. ethanol transport in/out via diffusion, no gene assigned.
- H+ [extracellular] + Glutarate [extracellular] ⇌ H+ [cytoplasm] + Glutarate [cytoplasm]. glutarate transport via h+ symport, no gene assigned.
- Glycolaldehyde [extracellular] ⇌ Glycolaldehyde [cytoplasm]. Glycoaldehydye reversible transport, no gene assigned.
- 2-heptyl-3-hydroxy-4-quinolone [cytoplasm] ⇌ 2-heptyl-3-hydroxy-4-quinolone [extracellular]. PQS release, no gene assigned.
- cis-2-Decenoic acid [cytoplasm] → cis-2-Decenoic acid [extracellular]. cis-2-Decenoic acid(DSF) release, encoded by Unassigned.
- H2O [cytoplasm] + ATP [cytoplasm] + Cu2+ [extracellular] → H+ [cytoplasm] + Phosphate [cytoplasm] + ADP [cytoplasm] + Cu2+ [cytoplasm]. Copper transport via ABC system, encoded by (PA3690) or (PA3920).
- H2O [cytoplasm] + ATP [cytoplasm] + Cu2+ [cytoplasm] → H+ [cytoplasm] + Phosphate [cytoplasm] + ADP [cytoplasm] + Cu2+ [extracellular]. Copper export via ATPase (EC 3.6.3.-, 3.6.3.4, 3.A.3.-.-), encoded by (PA3690) or (PA3920).
- H+ [extracellular] + K+ [extracellular] + Zn2+ [cytoplasm] ⇌ H+ [cytoplasm] + K+ [cytoplasm] + Zn2+ [extracellular]. ZN2t4, encoded by PA1297.
- H+ [extracellular] + Zn2+ [cytoplasm] ⇌ H+ [cytoplasm] + Zn2+ [extracellular]. zinc transport out via antiport, encoded by czcA [PA2520] and czcB [PA2521] and czcC [PA2522].
- H2O [cytoplasm] + ATP [cytoplasm] + Zn2+ [extracellular] → H+ [cytoplasm] + Phosphate [cytoplasm] + ADP [cytoplasm] + Zn2+ [cytoplasm]. zinc transport in via ABC system (EC 3.A.1.15.-, 7.2.2.s), encoded by PA5498 and znuB [PA5501] and znuC [PA5500].
- H2O [cytoplasm] + ATP [cytoplasm] + Zn2+ [cytoplasm] → H+ [cytoplasm] + Phosphate [cytoplasm] + ADP [cytoplasm] + Zn2+ [extracellular]. zinc transport out via ABC system (EC 3.6.3.5, 7.2.2.j), encoded by PA5498 and znuB [PA5501] and znuC [PA5500].
- H2O [cytoplasm] + ATP [cytoplasm] + D-Ribose [extracellular] → H+ [cytoplasm] + Phosphate [cytoplasm] + ADP [cytoplasm] + D-Ribose [cytoplasm]. D-ribose transport via ABC system (EC 3.6.3.17), encoded by (rbsB [PA1946]) and (rbsA [PA1947]) and (rbsC [PA1948]).
- H2O [cytoplasm] + ATP [cytoplasm] + D-Ribose [cytoplasm] → H+ [cytoplasm] + Phosphate [cytoplasm] + ADP [cytoplasm] + D-Ribose [extracellular]. D-ribose transport out via ABC system (EC 3.A.1.2.-), encoded by rbsC [PA1948] and rbsA [PA1947] and rbsB [PA1946].
- H2O [cytoplasm] + ATP [cytoplasm] + L-Lysine [extracellular] → H+ [cytoplasm] + Phosphate [cytoplasm] + ADP [cytoplasm] + L-Lysine [cytoplasm]. L-lysine transport via ABC system (EC 3.6.3.21), encoded by (hisJ [PA2923] and hisQ [PA2924] and hisM [PA2925] and hisP [PA2926]) or (PA5153 and PA5154 and PA5155 and PA5152).
- H+ [extracellular] + L-Lysine [cytoplasm] → H+ [cytoplasm] + L-Lysine [extracellular]. LYSt3r, encoded by PA1485.
- H+ [extracellular] + L-Lysine [extracellular] ⇌ H+ [cytoplasm] + L-Lysine [cytoplasm]. L-lysine transport in/out via proton symport, encoded by lysP [PA4628].
- H+ [extracellular] + Nitrite [cytoplasm] ⇌ H+ [cytoplasm] + Nitrite [extracellular]. nitrite transport out via proton antiport, encoded by narK1 [PA3877] or narK2 [PA3876].
- H+ [extracellular] + Nitrite [extracellular] → H+ [cytoplasm] + Nitrite [cytoplasm]. nitrite transport in via proton symport, encoded by narK2 [PA3876] or (narK2 [PA3876] and narK1 [PA3877]).
- H2O [cytoplasm] + ATP [cytoplasm] + Ni2+ [extracellular] → H+ [cytoplasm] + Phosphate [cytoplasm] + ADP [cytoplasm] + Ni2+ [cytoplasm]. nickel transport via ABC system (EC 3.6.3.24, 7.2.2.i), encoded by PA4502 and PA4503 and PA4504 and PA4505.
- Ni2+ [cytoplasm] ⇌ Ni2+ [extracellular]. nickel transport in/out via permease (no H+), encoded by corA [PA5268].

Subsystem: Transport